One subsystem of EMBL GEMs Ruminococcus gauvreauii DSM 19829, a genome-scale metabolic model of Ruminococcus gauvreauii DSM 19829: 92 reactions and 49 genes.
The model file names no subsystems; reactions are grouped by the subsystem or pathway that their identifiers have in BiGG, VMH, KEGG or MetaCyc, so a group may be only a fragment of its pathway.

reaction | equation | compartment | EC | gene rule | PMID
Adenylate kinase | AMP + ATP <=> 2 ADP | cytosol | 2.7.4.3 | WP_028528624.1 | -
Adentylate kinase (GTP) | AMP + GTP <=> ADP + GDP | cytosol | 2.7.4.4 | WP_028528624.1 or WP_028529603.1 | -
Adenylate cyclase | ATP => CAMP + Diphosphate | cytosol | 4.6.1.1 | WP_028529421.1 | -
3',5'-cyclic-nucleotide phosphodiesterase | CAMP + H2O => AMP + H+ | cytosol | 3.1.4.53 | WP_028529236.1 or WP_044983069.1 | -
Ap4A synthetase | 2 ATP + H+ => P1,P4-Bis(5'-adenosyl) tetraphosphate + Diphosphate | cytosol | 2.7.7 | WP_044983022.1 | -
Ap4A hydrolase | P1,P4-Bis(5'-adenosyl) tetraphosphate + H2O => 2 ADP + 2 H+ | cytosol | 3.6.1.41 | - | -
ATP amine hydrolysis (spontaneous) | ATP + H+ + H2O => ITP + Ammonium | cytosol | 3.5.4.18 | none (spontaneous) | -
Adentylate kinase (ITP) | AMP + ITP <=> ADP + IDP | cytosol | - | WP_028528624.1 | -
Nucleoside-triphosphatase (ITP) | H2O + ITP => H+ + IDP + Phosphate | cytosol | 3.6.1.5 | WP_028528017.1 or WP_028528812.1 | -
Nucleoside triphosphate pyrophosphorylase (itp) | H2O + ITP => H+ + IMP + Diphosphate | cytosol | 3.6.1.8 | WP_028530516.1 or WP_049898116.1 | -
5'-nucleotidase (IMP) | H2O + IMP => Inosine + Phosphate | cytosol | 3.1.3.5 | WP_049898056.1 | -
Inosine hydrolase | H2O + Inosine => Hypoxanthine + D-Ribose | cytosol | 3.2.2.8 | WP_028527736.1 | -
Hypoxanthine dehydrogenase | H2O + Hypoxanthine + NAD+ => H+ + NADH + Xanthine | cytosol | 1.17.1.4 | WP_028529049.1 | -
Purine-nucleoside phosphorylase (Xanthosine) | Phosphate + Xanthosine <=> Alpha-D-Ribose 1-phosphate + Xanthine | cytosol | 2.4.2.1 | WP_028527317.1 | -
Purine-nucleoside phosphorylase (Adenosine) | Adenosine + Phosphate <=> Adenine + Alpha-D-Ribose 1-phosphate | cytosol | 2.4.2.1 | WP_028527317.1 | -
Adenine phosphoribosyltransferase | Adenine + 5-Phospho-alpha-D-ribose 1-diphosphate => AMP + Diphosphate | cytosol | 2.4.2.8 | WP_028528704.1 | -
Purine-nucleoside phosphorylase (Deoxyadenosine) | Deoxyadenosine + Phosphate <=> 2-Deoxy-D-ribose 1-phosphate + Adenine | cytosol | 2.4.2.1 | WP_028527317.1 | -
Deoxyuridine phosphorylase | Deoxyuridine + Phosphate <=> 2-Deoxy-D-ribose 1-phosphate + Uracil | cytosol | 2.4.2.4 | WP_028527317.1 or WP_028528688.1 | -
Purine-nucleoside phosphorylase (Deoxyguanosine) | Deoxyguanosine + Phosphate <=> 2-Deoxy-D-ribose 1-phosphate + Guanine | cytosol | 2.4.2.4 | WP_028527317.1 | -
Purine-nucleoside phosphorylase (Deoxyinosine) | Deoxyinosine + Phosphate <=> 2-Deoxy-D-ribose 1-phosphate + Hypoxanthine | cytosol | 2.4.2.4 | WP_028527317.1 | -
Thymidine phosphorylase | Phosphate + Thymidine <=> 2-Deoxy-D-ribose 1-phosphate + Thymine | cytosol | 2.4.2.4 | WP_028528688.1 | -
Hypoxanthine phosphoribosyltransferase (Hypoxanthine) | Hypoxanthine + 5-Phospho-alpha-D-ribose 1-diphosphate => IMP + Diphosphate | cytosol | 2.4.2.8 | WP_028528501.1 | -
Purine-nucleoside phosphorylase (Inosine) | Inosine + Phosphate <=> Hypoxanthine + Alpha-D-Ribose 1-phosphate | cytosol | 2.4.2.15 | WP_028527317.1 | -
Purine-nucleoside phosphorylase (Guanosine) | Guanosine + Phosphate <=> Guanine + Alpha-D-Ribose 1-phosphate | cytosol | 2.4.2.15 | WP_028527317.1 | -
Guanine deaminase | Guanine + H+ + H2O => Ammonium + Xanthine | cytosol | 3.5.4.3 | WP_044983606.1 | -
Xanthine dehydrogenase | H2O + NAD+ + Xanthine => H+ + NADH + Urate | cytosol | 1.17.1.4 | WP_028529049.1 | -
Guanine phosphoribosyltransferase | Guanine + 5-Phospho-alpha-D-ribose 1-diphosphate => GMP + Diphosphate | cytosol | 2.4.2.8 | WP_028528501.1 or WP_028528704.1 | -
Guanylate kinase (GMP:ATP) | ATP + GMP <=> ADP + GDP | cytosol | 2.7.4.8 | WP_028527877.1 or WP_028529603.1 | -
5'-nucleotidase (GMP) | GMP + H2O => Guanosine + Phosphate | cytosol | 3.1.3.5 | WP_049898056.1 | -
Pyrimidine-nucleoside phosphorylase (uracil) | Phosphate + Uridine <=> Alpha-D-Ribose 1-phosphate + Uracil | cytosol | 2.4.2.3 | WP_028528688.1 | -
Dihydrouracil dehydrogenase (NAD) | 5,6-dihydrouracil + NAD+ <=> H+ + NADH + Uracil | cytosol | 1.3.1.1 | WP_028530168.1 and WP_044983320.1 | -
Uracil phosphoribosyltransferase | 5-Phospho-alpha-D-ribose 1-diphosphate + Uracil => Diphosphate + UMP | cytosol | 2.4.2.9 | WP_028528656.1 | -
5'-nucleotidase (UMP) | H2O + UMP => Phosphate + Uridine | cytosol | 3.1.3.5 | WP_049898056.1 | -
Uridine kinase  ATPUridine | ATP + Uridine => ADP + H+ + UMP | cytosol | 2.7.1.48 | WP_028529208.1 | -
UMP kinase | ATP + UMP <=> ADP + UDP | cytosol | 2.7.4.4 | WP_028528393.1 or WP_083963366.1 | -
Uridine kinase (GTP:Uridine) | GTP + Uridine => GDP + H+ + UMP | cytosol | 2.7.1.48 | WP_028529208.1 | -
Cytidylate kinase (CMP) | ATP + CMP <=> ADP + CDP | cytosol | 2.7.4.25 | WP_028528393.1 | -
Ribonucleoside-diphosphate reductase (CDP) | CDP + Reduced thioredoxin => DCDP + H2O + Oxidized thioredoxin | cytosol | 1.17.4.1 | WP_028528481.1 | -
Cytidylate kinase (dCMP) | ATP + DCMP <=> ADP + DCDP | cytosol | 2.7.4.25 | WP_028528393.1 | -
Diguanylate cyclase | 2 GTP => 2 Diphosphate + Cyclic diguanosine monophosphate | cytosol | - | WP_028527643.1 or WP_028527959.1 or WP_028527961.1 or WP_028528033.1 or WP_028528323.1 or WP_028528330.1 or WP_028528731.1 or WP_028528746.1 or WP_028529773.1 or WP_028530414.1 or WP_044983069.1 or WP_049898312.1 | -
GTP amine hydrolysis (spontaneous) | GTP + H+ + H2O => Ammonium + XTP | cytosol | - | none (spontaneous) | -
Nucleoside triphosphate pyrophosphorylase (xtp) | H2O + XTP => H+ + Diphosphate + Xanthosine 5'-phosphate | cytosol | 3.6.1.66 | WP_028530516.1 | -
5'-nucleotidase (XMP) | H2O + Xanthosine 5'-phosphate => Phosphate + Xanthosine | cytosol | 3.1.3.5 | WP_049898056.1 | -
Xanthosine hydrolase | H2O + Xanthosine => D-Ribose + Xanthine | cytosol | 3.2.2.1 | WP_028527736.1 | -
Guanylate cyclase | GTP => 3',5'-Cyclic GMP + Diphosphate | cytosol | 4.6.1.2 | WP_028529421.1 | -
3',5'-cyclic-nucleotide phosphodiesterase | 3',5'-Cyclic GMP + H2O => GMP + H+ | cytosol | 3.1.4.35 | WP_028529236.1 | -
Linear diguanylate phosphodiesterase | H2O + 5-Phosphoguanylyl(3->5)guanosine => 2 GMP + H+ | cytosol | - | - | -
Nicotinate-nucleotide adenylyltransferase | ATP + H+ + Nicotinate D-ribonucleotide <=> Deamino-NAD+ + Diphosphate | cytosol | 2.7.7.18 | WP_028527798.1 | -
5'-nucleotidase (CMP) | CMP + H2O => Cytidine + Phosphate | cytosol | 3.1.3.91 | WP_049898056.1 | -
Cytidine deaminase | Cytidine + H+ + H2O => Ammonium + Uridine | cytosol | 3.5.4.5 | WP_028528689.1 | -
Cytidine kinase (GTP) | Cytidine + GTP => CMP + GDP + H+ | cytosol | 2.7.1.48 | WP_028529208.1 | -
5'-nucleotidase (AMP) | AMP + H2O => Adenosine + Phosphate | cytosol | 3.1.3.5 | WP_049898056.1 | -
Adenosine deaminase | Adenosine + H+ + H2O => Inosine + Ammonium | cytosol | 3.5.4.4 | WP_028528718.1 | -
Adenosine kinase | Adenosine + ATP => ADP + AMP + H+ | cytosol | 2.7.1.74 | WP_028528624.1 | -
Nucleoside-triphosphatase (GTP) | GTP + H2O => GDP + H+ + Phosphate | cytosol | 3.6.5.6 | WP_028528017.1 or WP_028528812.1 | -
Nucleoside-triphosphatase (CTP) | CTP + H2O => CDP + H+ + Phosphate | cytosol | 3.6.1.5 | WP_028528017.1 or WP_028528812.1 | -
Nucleoside triphosphate pyrophosphorylase (gtp) | GTP + H2O => GMP + H+ + Diphosphate | cytosol | 3.6.1.8 | WP_028527609.1 or WP_049898116.1 | -
Nucleoside triphosphate pyrophosphorylase (ctp) | CTP + H2O => CMP + H+ + Diphosphate | cytosol | 3.6.1.8 | WP_049898116.1 | -
Nucleoside triphosphate pyrophosphorylase (atp) | ATP + H2O => AMP + H+ + Diphosphate | cytosol | 3.6.1.8 | WP_049898116.1 | -
Nucleoside triphosphate tripolyhydrolase | GTP + H2O => Guanosine + Inorganic triphosphate | cytosol | - | WP_028527951.1 | -
Pyruvate kinase(2) | H+ + Phosphoenolpyruvate + UDP => Pyruvate + UTP | cytosol | 2.7.1.40 | - | -
Nucleoside triphosphate pyrophosphorylase (utp) | H2O + UTP => H+ + Diphosphate + UMP | cytosol | 3.6.1.8 | WP_049898116.1 | -
Ribonucleoside triphosphate reductase  UTP | Reduced thioredoxin + UTP => DUTP + H2O + Oxidized thioredoxin | cytosol | 1.17.4.2 | WP_028529706.1 or WP_028530458.1 | -
DUTP diphosphatase | DUTP + H2O => DUMP + H+ + Diphosphate | cytosol | 3.6.1.23 | WP_028529151.1 | -
5'-nucleotidase (dUMP) | DUMP + H2O => Deoxyuridine + Phosphate | cytosol | 3.1.3.89 | WP_049898056.1 | -
Deoxyuridine kinase (ATP:Deoxyuridine) | ATP + Deoxyuridine => ADP + DUMP + H+ | cytosol | 2.7.1.21 | - | -
Thymidylate synthase | DUMP + 5,10-Methylenetetrahydrofolate => 7,8-Dihydrofolate + DTMP | cytosol | 2.1.1.45 | WP_028527305.1 or WP_028528880.1 | -
DTMP kinase | ATP + DTMP <=> ADP + DTDP | cytosol | 2.7.4.9 | - | -
Nucleoside-diphosphate kinase (ATP:dTDP) | ATP + DTDP <=> ADP + DTTP | cytosol | 2.7.4.6 | - | -
Nucleoside triphosphate pyrophosphorylase (dttp) | DTTP + H2O => DTMP + H+ + Diphosphate | cytosol | 3.6.1.19 | WP_049898116.1 | -
5'-nucleotidase (dTMP) | DTMP + H2O => Phosphate + Thymidine | cytosol | 3.1.3.89 | WP_049898056.1 | -
Thymidine kinase (ATP:thymidine) | ATP + Thymidine => ADP + DTMP + H+ | cytosol | 2.7.1.21 | - | -
Uridylate kinase (dUMP) | ATP + DUMP <=> ADP + DUDP | cytosol | 2.7.4.9 | WP_028528393.1 or WP_083963366.1 | -
Nucleoside-diphosphate kinase (ATP:dUDP) | ATP + DUDP <=> ADP + DUTP | cytosol | 2.7.4.6 | - | -
Ribonucleoside-diphosphate reductase (ADP) | ADP + Reduced thioredoxin => DADP + H2O + Oxidized thioredoxin | cytosol | 1.17.4.1 | WP_028528481.1 | -
Deoxyadenylate kinase | ATP + DAMP <=> ADP + DADP | cytosol | 2.7.4.3 | WP_028528510.1 or WP_028528624.1 | -
Ribonucleoside-diphosphate reductase (GDP) | GDP + Reduced thioredoxin => DGDP + H2O + Oxidized thioredoxin | cytosol | 1.17.4.1 | WP_028528481.1 | -
Deoxyguanylate kinase (dGMP:ATP) | ATP + DGMP <=> ADP + DGDP | cytosol | 2.7.4.8 | WP_028527877.1 | -
Nucleoside-diphosphate kinase (ATP:dGDP) | ATP + DGDP <=> ADP + DGTP | cytosol | 2.7.4.6 | - | -
Nucleoside triphosphate pyrophosphorylase (dgtp) | DGTP + H2O => DGMP + H+ + Diphosphate | cytosol | 3.6.1.19 | WP_028527609.1 or WP_049898116.1 | -
5'-nucleotidase (dGMP) | DGMP + H2O => Deoxyguanosine + Phosphate | cytosol | 3.1.3.89 | WP_049898056.1 | -
Nucleoside triphosphate tripolyhydrolase | DGTP + H2O => Deoxyguanosine + Inorganic triphosphate | cytosol | 3.1.5.1 | WP_028527951.1 or WP_028529213.1 | -
Ribonucleoside-diphosphate reductase (UDP) | Reduced thioredoxin + UDP => DUDP + H2O + Oxidized thioredoxin | cytosol | 1.17.4.1 | WP_028528481.1 | -
Ribonucleoside triphosphate reductase  ATP | ATP + Reduced thioredoxin => DATP + H2O + Oxidized thioredoxin | cytosol | 1.17.4.2 | WP_028529706.1 or WP_028530458.1 | -
Nucleoside triphosphate pyrophosphorylase (datp) | DATP + H2O => DAMP + H+ + Diphosphate | cytosol | 3.6.1.19 | WP_049898116.1 | -
5'-nucleotidase (dAMP) | DAMP + H2O => Deoxyadenosine + Phosphate | cytosol | 3.1.3.89 | WP_049898056.1 | -
Deoxyadenosine deaminase | Deoxyadenosine + H+ + H2O => Deoxyinosine + Ammonium | cytosol | 3.5.4.4 | WP_028528718.1 | -
Ribonucleoside triphosphate reductase  GTP | GTP + Reduced thioredoxin => DGTP + H2O + Oxidized thioredoxin | cytosol | 1.17.4.2 | WP_028529706.1 or WP_028530458.1 | -
Ribonucleoside triphosphate reductase  CTP | CTP + Reduced thioredoxin => DCTP + H2O + Oxidized thioredoxin | cytosol | 1.17.4.2 | WP_028529706.1 or WP_028530458.1 | -
Nucleoside triphosphate pyrophosphorylase (dctp) | DCTP + H2O => DCMP + H+ + Diphosphate | cytosol | 3.6.1.65 | WP_049898116.1 | -
5'-nucleotidase (dCMP) | DCMP + H2O => Deoxycytidine + Phosphate | cytosol | 3.1.3.89 | WP_049898056.1 | -
Deoxycytidine deaminase | Deoxycytidine + H+ + H2O => Deoxyuridine + Ammonium | cytosol | 3.5.4.5 | WP_028528689.1 | -

Genes: WP_028528718.1, WP_028528624.1, WP_028529603.1, WP_028529421.1, WP_028528704.1, WP_044983022.1, WP_028528689.1, WP_028529208.1, WP_028528393.1, WP_028528510.1, WP_028527877.1, WP_028527643.1, WP_028527959.1, WP_028527961.1, WP_028528033.1, WP_028528323.1, WP_028528330.1, WP_028528731.1, WP_028528746.1, WP_028529773.1, WP_028530414.1, WP_044983069.1, WP_049898312.1, WP_028530168.1, WP_044983320.1, WP_028527317.1, WP_028528688.1, WP_028529151.1, WP_044983606.1, WP_028528501.1, WP_028529049.1, WP_028527736.1, WP_028527798.1, WP_049898056.1, WP_028528017.1, WP_028528812.1, WP_028527609.1, WP_049898116.1, WP_028530516.1, WP_028527951.1, WP_028529213.1, WP_028529236.1, WP_028528481.1, WP_028529706.1, WP_028530458.1, WP_028527305.1, WP_028528880.1, WP_083963366.1, WP_028528656.1

Subsystem: Nucleotide Salvage Pathway